Pathway: Nucleotide metabolism - Burkholderiales bacterium GJ-E10
KEGG pathway bbag01232
Organism: Burkholderiales bacterium GJ-E10 (Prokaryotes > Bacteria > Betaproteobacteria > unclassified Burkholderiales)
Genes are placed on KEGG's reference pathway by orthology. The organism may not use every step.
Only part of this genome's gene assignments is listed here.
Class: Pathway map

Deoxyribonucleotide biosynthesis, ADP/GDP/CDP/UDP => dATP/dGTP/dCTP/dUTP (module M00053, complete in this genome)
Step 1: ADP => dADP. dADP + Thioredoxin disulfide + H2O <=> Thioredoxin + ADP (R02017, EC 1.17.4.1). Catalysed by ribonucleoside-diphosphate reductase alpha chain: E1O_09220, E1O_30860; ribonucleoside-diphosphate reductase beta chain: E1O_30870.
Step 2: dADP <=> dATP. ATP + dADP <=> ADP + dATP (R01137, EC 2.7.4.6). Catalysed by nucleoside-diphosphate kinase: E1O_09940.
Step 3: New starting compound: GDP => dGDP. dGDP + Thioredoxin disulfide + H2O <=> GDP + Thioredoxin (R02019, EC 1.17.4.1). Catalysed by ribonucleoside-diphosphate reductase alpha chain: E1O_09220, E1O_30860; ribonucleoside-diphosphate reductase beta chain: E1O_30870.
Step 4: dGDP <=> dGTP. ATP + dGDP <=> ADP + dGTP (R01857, EC 2.7.4.6). Catalysed by nucleoside-diphosphate kinase: E1O_09940.
Step 5: New starting compound: CDP => dCDP. dCDP + Thioredoxin disulfide + H2O <=> Thioredoxin + CDP (R02024, EC 1.17.4.1). Catalysed by ribonucleoside-diphosphate reductase alpha chain: E1O_09220, E1O_30860; ribonucleoside-diphosphate reductase beta chain: E1O_30870.
Step 6: dCDP <=> dCTP. ATP + dCDP <=> ADP + dCTP (R02326, EC 2.7.4.6). Catalysed by nucleoside-diphosphate kinase: E1O_09940.
Step 7: New starting compound: UDP <=> dUDP. dUDP + Thioredoxin disulfide + H2O <=> Thioredoxin + UDP (R02018, EC 1.17.4.1). Catalysed by ribonucleoside-diphosphate reductase alpha chain: E1O_09220, E1O_30860; ribonucleoside-diphosphate reductase beta chain: E1O_30870.
Step 8: dUDP <=> dUTP. ATP + dUDP <=> ADP + dUTP (R02331, EC 2.7.4.6). Catalysed by nucleoside-diphosphate kinase: E1O_09940.

Pyrimidine deoxyribonucleotide biosynthesis, UDP => dTTP (module M00938, complete in this genome)
Step 1: UDP <=> dUDP. Reaction R02018 (E1O_09220, E1O_30860, E1O_30870), as in step 7 of module M00053.
Step 2: dUDP <=> dUTP. Reaction R02331 (E1O_09940), as in step 8 of module M00053.
Step 3: dUTP => dUMP. dUTP + H2O <=> dUMP + Diphosphate (R02100, EC 3.6.1.23). Catalysed by dUTP diphosphatase: E1O_18420.
Step 4: dUMP => dTMP. dUMP + 5,10-Methylenetetrahydrofolate <=> Dihydrofolate + dTMP (R02101, EC 2.1.1.45). Catalysed by thymidylate synthase: E1O_01280.
Step 5: dTMP => dTDP. ATP + dTMP <=> ADP + dTDP (R02094, EC 2.7.4.9). Catalysed by dTMP kinase: E1O_13230.
Step 6: dTDP <=> dTTP. ATP + dTDP <=> ADP + dTTP (R02093, EC 2.7.4.6). Catalysed by nucleoside-diphosphate kinase: E1O_09940.

Guanine ribonucleotide biosynthesis, IMP => GDP,GTP (module M00050, complete in this genome)
Step 1: IMP => Xanthosine 5'-phosphate. IMP + NAD+ + H2O <=> Xanthosine 5'-phosphate + NADH + H+ (R01130, EC 1.1.1.205). Catalysed by IMP dehydrogenase: E1O_10710.
Step 2: Xanthosine 5'-phosphate => GMP. ATP + Xanthosine 5'-phosphate + Ammonia <=> AMP + Diphosphate + GMP (R01230, EC 6.3.5.2). Catalysed by GMP synthase (glutamine-hydrolysing): E1O_10720. Alternatively: ATP + Xanthosine 5'-phosphate + L-Glutamine + H2O <=> AMP + Diphosphate + GMP + L-Glutamate (R01231, EC 6.3.5.2). Catalysed by GMP synthase (glutamine-hydrolysing): E1O_10720.
Step 3: GMP <=> GDP. ATP + GMP <=> ADP + GDP (R00332, EC 2.7.4.8). Catalysed by guanylate kinase: E1O_16450.
Step 4: GDP <=> GTP. ATP + GDP <=> ADP + GTP (R00330, EC 2.7.4.6). Catalysed by nucleoside-diphosphate kinase: E1O_09940.

Pyrimidine ribonucleotide biosynthesis, UMP => UDP/UTP,CDP/CTP (module M00052, complete in this genome)
Step 1: UMP <=> UDP. ATP + UMP <=> ADP + UDP (R00158, EC 2.7.4.22). Catalysed by uridylate kinase: E1O_15520.
Step 2: UDP <=> UTP. ATP + UDP <=> ADP + UTP (R00156, EC 2.7.4.6). Catalysed by nucleoside-diphosphate kinase: E1O_09940.
Step 3: UTP => CTP. ATP + UTP + Ammonia <=> ADP + Orthophosphate + CTP (R00571, EC 6.3.4.2). Catalysed by CTP synthase: E1O_21430. Alternatively: ATP + UTP + L-Glutamine + H2O <=> ADP + Orthophosphate + CTP + L-Glutamate (R00573, EC 6.3.4.2). Catalysed by CTP synthase: E1O_21430.
Step 4: CTP <=> CDP. ATP + CDP <=> ADP + CTP (R00570, EC 2.7.4.6). Catalysed by nucleoside-diphosphate kinase: E1O_09940.

Adenine ribonucleotide biosynthesis, IMP => ADP,ATP (module M00049, complete in this genome)
Step 1: IMP => N6-(1,2-Dicarboxyethyl)-AMP. GTP + IMP + L-Aspartate <=> GDP + Orthophosphate + N6-(1,2-Dicarboxyethyl)-AMP (R01135, EC 6.3.4.4). Catalysed by adenylosuccinate synthase: E1O_10080.
Step 2: N6-(1,2-Dicarboxyethyl)-AMP => AMP. N6-(1,2-Dicarboxyethyl)-AMP <=> Fumarate + AMP (R01083, EC 4.3.2.2). Catalysed by adenylosuccinate lyase: E1O_22830.
Step 3: AMP <=> ADP. ATP + AMP <=> 2 ADP (R00127, EC 2.7.4.3). Catalysed by adenylate kinase: E1O_14720.
Step 4: ADP <=> ATP. ATP + NDP <=> ADP + Nucleoside triphosphate (R00331, EC 2.7.4.6). Catalysed by nucleoside-diphosphate kinase: E1O_09940.

Adenine ribonucleotide degradation, AMP => Urate (module M00958, partly present)
Step 1: AMP => IMP. Reaction R00181.
Step 2: IMP => Inosine. IMP + H2O <=> Inosine + Orthophosphate (R01126, EC 3.1.3.5). Catalysed by 5'/3'-nucleotidase: E1O_09890.
Step 3: From the substrate of step 1: AMP => Adenosine. AMP + H2O <=> Adenosine + Orthophosphate (R00183, EC 3.1.3.5). Catalysed by 5'/3'-nucleotidase: E1O_09890.
Step 4: Adenosine => Inosine. Adenosine + H2O <=> Inosine + Ammonia (R01560, EC 3.5.4.4). Catalysed by purine-nucleoside/S-methyl-5'-thioadenosine phosphorylase / adenosine deaminase: E1O_22720.
Step 5: Inosine <=> Hypoxanthine. Inosine + Orthophosphate <=> Hypoxanthine + alpha-D-Ribose 1-phosphate (R01863, EC 2.4.2.1). Catalysed by purine-nucleoside/S-methyl-5'-thioadenosine phosphorylase / adenosine deaminase: E1O_22720.
Step 6: Hypoxanthine => Xanthine. Reaction R01768 or R01769.
Step 7: Xanthine => Urate. Reaction R02103 or R02107.

Guanine ribonucleotide degradation, GMP => Urate (module M00959, partly present)
Step 1: GMP => Guanosine. GMP + H2O <=> Guanosine + Orthophosphate (R01227, EC 3.1.3.5). Catalysed by 5'/3'-nucleotidase: E1O_09890.
Step 2: Guanosine <=> Guanine. Guanosine + Orthophosphate <=> Guanine + alpha-D-Ribose 1-phosphate (R02147, EC 2.4.2.1). Catalysed by purine-nucleoside/S-methyl-5'-thioadenosine phosphorylase / adenosine deaminase: E1O_22720.
Step 3: Guanine => Xanthine. Reaction R01676.
Step 4: Xanthine => Urate. Reaction R02103 or R02107.

Further reactions
Adenine <=> AMP. AMP + Diphosphate <=> Adenine + 5-Phospho-alpha-D-ribose 1-diphosphate (R00190, EC 2.4.2.7). Catalysed by adenine phosphoribosyltransferase: E1O_22310.
dGTP => Deoxyguanosine. dGTP + H2O <=> Deoxyguanosine + Triphosphate (R01856, EC 3.1.5.1). Catalysed by dGTPase: E1O_30370.
dGMP => Deoxyguanosine. dGMP + H2O <=> Deoxyguanosine + Orthophosphate (R01968, EC 3.1.3.5, 3.1.3.89). Catalysed by 5'/3'-nucleotidase: E1O_09890; 5'-nucleotidase: E1O_01390, E1O_04830, E1O_11910.
dGMP <=> dGDP. ATP + dGMP <=> ADP + dGDP (R02090, EC 2.7.4.8). Catalysed by guanylate kinase: E1O_16450.
Uracil => UMP. UMP + Diphosphate <=> Uracil + 5-Phospho-alpha-D-ribose 1-diphosphate (R00966, EC 2.4.2.9). Catalysed by pyrimidine operon attenuation protein / uracil phosphoribosyltransferase: E1O_22010.
UMP => Uridine. UMP + H2O <=> Uridine + Orthophosphate (R00963, EC 3.1.3.5). Catalysed by 5'/3'-nucleotidase: E1O_09890.
CMP => Cytidine. CMP + H2O <=> Cytidine + Orthophosphate (R00511, EC 3.1.3.5). Catalysed by 5'/3'-nucleotidase: E1O_09890.
dUMP => dUDP. ATP + dUMP <=> ADP + dUDP (R02098, EC 2.7.4.9). Catalysed by dTMP kinase: E1O_13230.
dUMP => Deoxyuridine. dUMP + H2O <=> Deoxyuridine + Orthophosphate (R02102, EC 3.1.3.5, 3.1.3.89). Catalysed by 5'/3'-nucleotidase: E1O_09890; 5'-nucleotidase: E1O_01390, E1O_04830, E1O_11910.
dCMP => Deoxycytidine. dCMP + H2O <=> Deoxycytidine + Orthophosphate (R01664, EC 3.1.3.5, 3.1.3.89). Catalysed by 5'/3'-nucleotidase: E1O_09890; 5'-nucleotidase: E1O_01390, E1O_04830, E1O_11910.
dCTP => dUTP. dCTP + H2O <=> dUTP + Ammonia (R02325, EC 3.5.4.13). Catalysed by dCTP deaminase: E1O_01170.
dTMP => Thymidine. dTMP + H2O <=> Thymidine + Orthophosphate (R01569, EC 3.1.3.5, 3.1.3.89). Catalysed by 5'/3'-nucleotidase: E1O_09890; 5'-nucleotidase: E1O_01390, E1O_04830, E1O_11910.
dTTP => dTMP. dTTP + H2O <=> dTMP + Diphosphate (R11323, EC 3.6.1.-). Catalysed by nucleoside triphosphate pyrophosphatase: E1O_20820.
Adenosine <=> AMP. ATP + Adenosine <=> ADP + AMP (R00185, EC 2.7.1.20). Catalysed by adenosine kinase: E1O_00020.
Adenosine <=> Adenine. Adenosine + Orthophosphate <=> Adenine + alpha-D-Ribose 1-phosphate (R01561, EC 2.4.2.1). Catalysed by purine-nucleoside/S-methyl-5'-thioadenosine phosphorylase / adenosine deaminase: E1O_22720.
Xanthosine 5'-phosphate => Xanthosine. Xanthosine 5'-phosphate + H2O <=> Xanthosine + Orthophosphate (R02719, EC 3.1.3.5). Catalysed by 5'/3'-nucleotidase: E1O_09890.
UTP => UMP. UTP + H2O <=> UMP + Diphosphate (R00662, EC 3.6.1.-). Catalysed by nucleoside triphosphate pyrophosphatase: E1O_20820.
CTP => CMP. CTP + H2O <=> CMP + Diphosphate (R00515, EC 3.6.1.-). Catalysed by nucleoside triphosphate pyrophosphatase: E1O_20820.
XTP => Xanthosine 5'-phosphate. XTP + H2O <=> Xanthosine 5'-phosphate + Diphosphate (R02720, EC 3.6.1.66). Catalysed by XTP/dITP diphosphohydrolase: E1O_16400.
dIDP <=> dITP. ATP + dIDP <=> ADP + dITP (R03530, EC 2.7.4.6). Catalysed by nucleoside-diphosphate kinase: E1O_09940.
dITP => 2'-Deoxyinosine 5'-phosphate. dITP + H2O <=> 2'-Deoxyinosine 5'-phosphate + Diphosphate (R03531, EC 3.6.1.66). Catalysed by XTP/dITP diphosphohydrolase: E1O_16400.
2'-Deoxyinosine 5'-phosphate => Deoxyinosine. 2'-Deoxyinosine 5'-phosphate + H2O <=> Deoxyinosine + Orthophosphate (R12958, EC 3.1.3.5, 3.1.3.89). Catalysed by 5'/3'-nucleotidase: E1O_09890; 5'-nucleotidase: E1O_01390, E1O_04830, E1O_11910.
IDP <=> ITP. ATP + IDP <=> ADP + ITP (R00722, EC 2.7.4.6). Catalysed by nucleoside-diphosphate kinase: E1O_09940.
dAMP <=> dADP. ATP + dAMP <=> ADP + dADP (R01547, EC 2.7.4.3). Catalysed by adenylate kinase: E1O_14720.
dAMP => Deoxyadenosine. dAMP + H2O <=> Deoxyadenosine + Orthophosphate (R02088, EC 3.1.3.5, 3.1.3.89). Catalysed by 5'/3'-nucleotidase: E1O_09890; 5'-nucleotidase: E1O_01390, E1O_04830, E1O_11910.

Modules complete in this genome
Adenine ribonucleotide biosynthesis, IMP => ADP,ATP (M00049)
Guanine ribonucleotide biosynthesis, IMP => GDP,GTP (M00050)
Pyrimidine ribonucleotide biosynthesis, UMP => UDP/UTP,CDP/CTP (M00052)
Deoxyribonucleotide biosynthesis, ADP/GDP/CDP/UDP => dATP/dGTP/dCTP/dUTP (M00053)
Pyrimidine deoxyribonucleotide biosynthesis, UDP => dTTP (M00938)
